S96_minglc_871_04-11-2021 (andreas-wagner-uzh/community-assembly-2022): Reactions with no subsystem (part 1 of 3)
Organism: an organism or community that the file does not name
754 reactions.

- H2O + dGMP → Phosphate + Deoxyguanosine in the periplasm. ijo1366_ECOLI_1233_NTD8pp, no gene assigned.
- O2 + 4 Fe2+ + 4 H+ → 2 H2O + 4 fe3 in the periplasm. ijo1366_ECOLI_1177_FEROpp, no gene assigned.
- H2O + O2 + peamn → h2o2 + pacald + nh4 in the periplasm. ijo1366_ECOLI_1274_PEAMNOpp, no gene assigned.
- H2O + gln-L → glu-L + nh4 in the periplasm. ijo1366_ECOLI_1251_GLUNpp, no gene assigned.
- H2O + dcmp → Phosphate + dcyt in the periplasm. ijo1366_ECOLI_1232_NTD3pp, no gene assigned.
- H2O + pe180 → 2agpe180 + H+ + ocdca in the periplasm. ijo1366_ECOLI_1308_PLIPA1E180pp, no gene assigned.
- H2O + glyc2p → Phosphate + glyc in the periplasm. ijo1366_ECOLI_1252_G2PPpp, no gene assigned.
- 2 pg140 ⇌ glyc + clpn140 in the periplasm. ijo1366_ECOLI_1169_CLPNS140pp, no gene assigned.
- 2 pg141 ⇌ glyc + clpn141 in the periplasm. ijo1366_ECOLI_1170_CLPNS141pp, no gene assigned.
- 2 pg180 ⇌ glyc + clpn180 in the periplasm. ijo1366_ECOLI_1173_CLPNS180pp, no gene assigned.
- 2 pg120 ⇌ glyc + clpn120 in the periplasm. ijo1366_ECOLI_1168_CLPNS120pp, no gene assigned.
- 2 pg181 ⇌ glyc + clpn181 in the periplasm. ijo1366_ECOLI_1174_CLPNS181pp, no gene assigned.
- 2 pg161 ⇌ glyc + clpn161 in the periplasm. ijo1366_ECOLI_1172_CLPNS161pp, no gene assigned.
- 2 pg160 ⇌ glyc + clpn160 in the periplasm. ijo1366_ECOLI_1171_CLPNS160pp, no gene assigned.
- H2O + clpn160 → H+ + pa160 + pg160 in the periplasm. ijo1366_ECOLI_1222_CLPNH160pp, no gene assigned.
- H2O + pa160 → 12dgr160 + Phosphate in the periplasm. ijo1366_ECOLI_1285_PAPA160pp, no gene assigned.
- H2O + pa160 → 1hdecg3p + H+ + hdca in the periplasm. ijo1366_ECOLI_1286_PLIPA2A160pp, no gene assigned.
- 1hdecg3p + H2O → H+ + glyc3p + hdca in the periplasm. ijo1366_ECOLI_1196_LPLIPAL1A160pp, no gene assigned.
- H2O + pa160 → 2hdecg3p + hdca in the periplasm. ijo1366_ECOLI_1287_PLIPA1A160pp, no gene assigned.
- H2O + pg160 → 1agpg160 + H+ + hdca in the periplasm. ijo1366_ECOLI_1317_PLIPA2G160pp, no gene assigned.
- 1agpg160 + H2O → H+ + hdca + g3pg in the periplasm. ijo1366_ECOLI_1190_LPLIPAL1G160pp, no gene assigned.
- H2O + g3pg → H+ + glyc3p + glyc in the periplasm. ijo1366_ECOLI_1245_GPDDA4pp, no gene assigned.
- H2O + pg160 → 2agpg160 + H+ + hdca in the periplasm. ijo1366_ECOLI_1318_PLIPA1G160pp, no gene assigned.
- 0.000223 2-Demethylmenaquinol 8 [cytosol] + 2.5e-05 [2Fe-2S] iron-sulfur cluster [cytosol] + 0.000248 [4Fe-4S] iron-sulfur cluster [cytosol] + 48.7529 H2O [cytosol] + 54.12 ATP [cytosol] + 0.001787 NAD [cytosol] + 4.5e-05 NADH [cytosol] + 0.000335 NADPH [cytosol] + 0.000112 NADP [cytosol] + 0.000168 CoA [cytosol] + 0.000223 FAD [cytosol] + 0.000223 Pyridoxal phosphate [cytosol] + 0.000223 S-Adenosyl-L-methionine [cytosol] + 0.006388 Fe2+ [cytosol] + 0.000279 Acetyl-CoA [cytosol] + 0.255712 L-Glutamate [cytosol] + 0.000223 Heme [cytosol] + 0.000658 Manganese [cytosol] + 0.595297 Glycine [cytosol] + 0.000324 Zn2+ [cytosol] + 0.499149 L-Alanine [cytosol] + 0.209121 GTP [cytosol] + 0.333448 L-Lysine [cytosol] + 0.234232 L-Aspartate [cytosol] + 0.000223 GSH [cytosol] + 0.004126 Sulfate [cytosol] + 0.28742 L-Arginine [cytosol] + 0.129799 CTP [cytosol] + 0.255712 L-Glutamine [cytosol] + 0.209684 L-Serine [cytosol] + 0.000223 TPP [cytosol] + 0.149336 L-Methionine [cytosol] + 0.140101 UTP [cytosol] + 0.004952 Ca2+ [cytosol] + 0.055234 L-Tryptophan [cytosol] + 0.180021 L-Phenylalanine [cytosol] + 0.133993 L-Tyrosine [cytosol] + 3.1e-05 Malonyl-CoA [cytosol] + 9.8e-05 Succinyl-CoA [cytosol] + 0.088988 L-Cysteine [cytosol] + 0.000223 Tetrahydrofolate [cytosol] + 2e-06 btn [cytosol] + 0.437778 L-Leucine [cytosol] + 0.024805 dATP [cytosol] + 0.03327 Putrescine [cytosol] + 0.092056 L-Histidine [cytosol] + 0.000223 5-10-Methylenetetrahydrofolate [cytosol] + 0.214798 L-Proline [cytosol] + 0.234232 L-Asparagine [cytosol] + 2.4e-05 Co2+ [cytosol] + 0.154187 glycogen [cytosol] + 0.411184 L-Valine [cytosol] + 0.246506 L-Threonine [cytosol] + 0.000223 adocbl [cytosol] + 0.000223 10-Formyltetrahydrofolate [cytosol] + 0.18569 K+ [cytosol] + 0.000223 chor [cytosol] + 0.000223 Riboflavin [cytosol] + 0.025612 dGTP [cytosol] + 0.000307 ni2 [cytosol] + 0.008253 Mg [cytosol] + 0.006744 Spermidine [cytosol] + 0.000223 QH2 [cytosol] + 0.282306 L-Isoleucine [cytosol] + 0.000223 5mthf [cytosol] + 0.025612 dCTP [cytosol] + 0.024805 TTP [cytosol] + 0.004952 cl [cytosol] + 0.000223 Siroheme [cytosol] + 0.012379 NH3 [cytosol] + 5.5e-05 udcpdp [cytosol] + 0.000223 Menaquinol [cytosol] + 7e-06 Molybdate [cytosol] + 0.000116 Bis-molybdopterin guanine dinucleotide [cytosol] + 0.002944 clpn160 [periplasm] + 0.00229 clpn161 [periplasm] + 0.00118 clpn181 [periplasm] + 0.008151 colipa [extracellular space] + 0.000674 cu2 [cytosol] + 0.000223 Enterochelin [cytosol] + 0.007428 fe3 [cytosol] + 0.000223 Heme O C49H56FeN4O5 [cytosol] + 3e-06 Lipoate (protein bound) [cytosol] + 7e-06 Molybdopterin cytosine dinucleotide [cytosol] + 7e-06 Molybdopterin guanine dinucleotide [cytosol] + 0.001345 murein3p3p [periplasm] + 0.000605 murein3px4p [periplasm] + 0.005381 murein4p4p [periplasm] + 0.005448 murein4px4p [periplasm] + 0.000673 murein4px4px4p [periplasm] + 0.012366 Phosphatidylethanolamine (dihexadecanoyl, n-C16:0) [cytosol] + 0.031798 pe160 [periplasm] + 0.009618 Phosphatidylethanolamine (dihexadec-9enoyl, n-C16:1) [cytosol] + 0.024732 pe161 [periplasm] + 0.004957 Phosphatidylethanolamine (dioctadec-11-enoyl, n-C18:1) [cytosol] + 0.012747 pe181 [periplasm] + 0.005707 Phosphatidylglycerol (dihexadecanoyl, n-C16:0) [cytosol] + 0.004892 pg160 [periplasm] + 0.004439 Phosphatidylglycerol (dihexadec-9-enoyl, n-C16:1) [cytosol] + 0.003805 pg161 [periplasm] + 0.002288 Phosphatidylglycerol (dioctadec-11-enoyl, n-C18:1) [cytosol] + 0.001961 pg181 [periplasm] → 53.95 ADP [cytosol] + 53.9459 Phosphate [cytosol] + 0.749831 PPi [cytosol] + 53.95 H+ [cytosol]. E. coli biomass objective function (iJO1366) - WT - with 53.95 GAM estimate, no gene assigned.
- H2O + clpn161 → H+ + pa161 + pg161 in the periplasm. ijo1366_ECOLI_1223_CLPNH161pp, no gene assigned.
- H2O + pa161 → 12dgr161 + Phosphate in the periplasm. ijo1366_ECOLI_1288_PAPA161pp, no gene assigned.
- H2O + pa161 → 2hdec9eg3p + hdcea in the periplasm. ijo1366_ECOLI_1290_PLIPA1A161pp, no gene assigned.
- H2O + pa161 → 1hdec9eg3p + H+ + hdcea in the periplasm. ijo1366_ECOLI_1289_PLIPA2A161pp, no gene assigned.
- 1hdec9eg3p + H2O → H+ + glyc3p + hdcea in the periplasm. ijo1366_ECOLI_1195_LPLIPAL1A161pp, no gene assigned.
- H2O + pg161 → 2agpg161 + H+ + hdcea in the periplasm. ijo1366_ECOLI_1320_PLIPA1G161pp, no gene assigned.
- H2O + pg161 → 1agpg161 + H+ + hdcea in the periplasm. ijo1366_ECOLI_1319_PLIPA2G161pp, no gene assigned.
- 1agpg161 + H2O → H+ + g3pg + hdcea in the periplasm. ijo1366_ECOLI_1191_LPLIPAL1G161pp, no gene assigned.
- H2O + clpn181 → H+ + pa181 + pg181 in the periplasm. ijo1366_ECOLI_1225_CLPNH181pp, no gene assigned.
- H2O + pa181 → 12dgr181 + Phosphate in the periplasm. ijo1366_ECOLI_1294_PAPA181pp, no gene assigned.
- H2O + pa181 → 1odec11eg3p + H+ + ocdcea in the periplasm. ijo1366_ECOLI_1295_PLIPA2A181pp, no gene assigned.
- 1odec11eg3p + H2O → H+ + glyc3p + ocdcea in the periplasm. ijo1366_ECOLI_1197_LPLIPAL1A181pp, no gene assigned.
- H2O + pa181 → 2odec11eg3p + ocdcea in the periplasm. ijo1366_ECOLI_1296_PLIPA1A181pp, no gene assigned.
- H2O + pg181 → 2agpg181 + H+ + ocdcea in the periplasm. ijo1366_ECOLI_1324_PLIPA1G181pp, no gene assigned.
- H2O + pg181 → 1agpg181 + H+ + ocdcea in the periplasm. ijo1366_ECOLI_1323_PLIPA2G181pp, no gene assigned.
- 1agpg181 + H2O → H+ + g3pg + ocdcea in the periplasm. ijo1366_ECOLI_1193_LPLIPAL1G181pp, no gene assigned.
- H2O + clpn120 → H+ + pa120 + pg120 in the periplasm. ijo1366_ECOLI_1219_CLPNH120pp, no gene assigned.
- H2O + pa120 → 1ddecg3p + H+ + ddca in the periplasm. ijo1366_ECOLI_1277_PLIPA2A120pp, no gene assigned.
- 1ddecg3p + H2O → H+ + glyc3p + ddca in the periplasm. ijo1366_ECOLI_1194_LPLIPAL1A120pp, no gene assigned.
- H2O + pa120 → 2ddecg3p + ddca in the periplasm. ijo1366_ECOLI_1278_PLIPA1A120pp, no gene assigned.
- H2O + pa120 → 12dgr120 + Phosphate in the periplasm. ijo1366_ECOLI_1276_PAPA120pp, no gene assigned.
- H2O + pg120 → 1agpg120 + H+ + ddca in the periplasm. ijo1366_ECOLI_1311_PLIPA2G120pp, no gene assigned.
- 1agpg120 + H2O → H+ + ddca + g3pg in the periplasm. ijo1366_ECOLI_1187_LPLIPAL1G120pp, no gene assigned.
- H2O + pg120 → 2agpg120 + H+ + ddca in the periplasm. ijo1366_ECOLI_1312_PLIPA1G120pp, no gene assigned.
- H2O + clpn180 → H+ + pa180 + pg180 in the periplasm. ijo1366_ECOLI_1224_CLPNH180pp, no gene assigned.
- H2O + pa180 → 1odecg3p + H+ + ocdca in the periplasm. ijo1366_ECOLI_1292_PLIPA2A180pp, no gene assigned.
- 1odecg3p + H2O → H+ + glyc3p + ocdca in the periplasm. ijo1366_ECOLI_1198_LPLIPAL1A180pp, no gene assigned.
- H2O + pa180 → 2odecg3p + ocdca in the periplasm. ijo1366_ECOLI_1293_PLIPA1A180pp, no gene assigned.
- H2O + pa180 → 12dgr180 + Phosphate in the periplasm. ijo1366_ECOLI_1291_PAPA180pp, no gene assigned.
- H2O + pg180 → 2agpg180 + H+ + ocdca in the periplasm. ijo1366_ECOLI_1322_PLIPA1G180pp, no gene assigned.
- H2O + pg180 → 1agpg180 + H+ + ocdca in the periplasm. ijo1366_ECOLI_1321_PLIPA2G180pp, no gene assigned.
- 1agpg180 + H2O → H+ + ocdca + g3pg in the periplasm. ijo1366_ECOLI_1192_LPLIPAL1G180pp, no gene assigned.
- H2O + clpn141 → H+ + pa141 + pg141 in the periplasm. ijo1366_ECOLI_1221_CLPNH141pp, no gene assigned.
- H2O + pa141 → 12dgr141 + Phosphate in the periplasm. ijo1366_ECOLI_1282_PAPA141pp, no gene assigned.
- H2O + pa141 → 1tdec7eg3p + H+ + ttdcea in the periplasm. ijo1366_ECOLI_1283_PLIPA2A141pp, no gene assigned.
- 1tdec7eg3p + H2O → H+ + glyc3p + ttdcea in the periplasm. ijo1366_ECOLI_1199_LPLIPAL1A141pp, no gene assigned.
- H2O + pa141 → 2tdec7eg3p + ttdcea in the periplasm. ijo1366_ECOLI_1284_PLIPA1A141pp, no gene assigned.
- H2O + pg141 → 2agpg141 + H+ + ttdcea in the periplasm. ijo1366_ECOLI_1316_PLIPA1G141pp, no gene assigned.
- H2O + pg141 → 1agpg141 + H+ + ttdcea in the periplasm. ijo1366_ECOLI_1315_PLIPA2G141pp, no gene assigned.
- 1agpg141 + H2O → H+ + g3pg + ttdcea in the periplasm. ijo1366_ECOLI_1189_LPLIPAL1G141pp, no gene assigned.
- H2O + clpn140 → H+ + pa140 + pg140 in the periplasm. ijo1366_ECOLI_1220_CLPNH140pp, no gene assigned.
- H2O + pa140 → 12dgr140 + Phosphate in the periplasm. ijo1366_ECOLI_1279_PAPA140pp, no gene assigned.
- H2O + pa140 → 2tdecg3p + ttdca in the periplasm. ijo1366_ECOLI_1281_PLIPA1A140pp, no gene assigned.
- H2O + pa140 → 1tdecg3p + H+ + ttdca in the periplasm. ijo1366_ECOLI_1280_PLIPA2A140pp, no gene assigned.
- 1tdecg3p + H2O → H+ + glyc3p + ttdca in the periplasm. ijo1366_ECOLI_1200_LPLIPAL1A140pp, no gene assigned.
- H2O + pg140 → 1agpg140 + H+ + ttdca in the periplasm. ijo1366_ECOLI_1313_PLIPA2G140pp, no gene assigned.
- 1agpg140 + H2O → H+ + g3pg + ttdca in the periplasm. ijo1366_ECOLI_1188_LPLIPAL1G140pp, no gene assigned.
- H2O + pg140 → 2agpg140 + H+ + ttdca in the periplasm. ijo1366_ECOLI_1314_PLIPA1G140pp, no gene assigned.
- H2O + O2 + tym → h2o2 + nh4 + 4hoxpacd in the periplasm. ijo1366_ECOLI_1275_TYROXDApp, no gene assigned.
- H2O + pe180 → 1agpe180 + H+ + ocdca in the periplasm. ijo1366_ECOLI_1307_PLIPA2E180pp, no gene assigned.
- 1agpe180 + H2O → H+ + Glycerophosphoethanolamine + ocdca in the periplasm. ijo1366_ECOLI_1185_LPLIPAL1E180pp, no gene assigned.
- H2O + Glycerophosphoethanolamine → H+ + glyc3p + etha in the periplasm. ijo1366_ECOLI_1244_GPDDA2pp, no gene assigned.
- arg-L + H+ → co2 + agm in the periplasm. ijo1366_ECOLI_1217_ARGDCpp, no gene assigned.
- H2O + pe140 → 1agpe140 + H+ + ttdca in the periplasm. ijo1366_ECOLI_1299_PLIPA2E140pp, no gene assigned.
- 1agpe140 + H2O → H+ + Glycerophosphoethanolamine + ttdca in the periplasm. ijo1366_ECOLI_1181_LPLIPAL1E140pp, no gene assigned.
- H2O + r5p → Phosphate + rib-D in the periplasm. ijo1366_ECOLI_1334_R5PPpp, no gene assigned.
- H2O + gtp → Phosphate + gdp + H+ in the periplasm. ijo1366_ECOLI_1255_NTP3pp, no gene assigned.
- h + hdca + lipa → h2o + halipa in the extracellular space. ijo1366_ECOLI_2083_LIPAHTex, no gene assigned.
- murein5p5p → ala-D + murein5px4p in the periplasm. ijo1366_ECOLI_1353_MCTP1App, no gene assigned.
- H2O [cytosol] + ATP [cytosol] + NAD [cytosol] + NADP [cytosol] + CoA [cytosol] + FAD [cytosol] + Pyridoxal phosphate [cytosol] + S-Adenosyl-L-methionine [cytosol] + Fe2+ [cytosol] + L-Glutamate [cytosol] + Heme [cytosol] + Manganese [cytosol] + Glycine [cytosol] + Zn2+ [cytosol] + L-Alanine [cytosol] + GTP [cytosol] + L-Lysine [cytosol] + L-Aspartate [cytosol] + Sulfate [cytosol] + L-Arginine [cytosol] + CTP [cytosol] + L-Glutamine [cytosol] + L-Serine [cytosol] + TPP [cytosol] + L-Methionine [cytosol] + UTP [cytosol] + Ca2+ [cytosol] + L-Tryptophan [cytosol] + L-Phenylalanine [cytosol] + L-Tyrosine [cytosol] + L-Cysteine [cytosol] + Tetrahydrofolate [cytosol] + C00115 [cytosol] + L-Leucine [cytosol] + dATP [cytosol] + L-Histidine [cytosol] + 5-10-Methylenetetrahydrofolate [cytosol] + L-Proline [cytosol] + L-Asparagine [cytosol] + Co2+ [cytosol] + L-Valine [cytosol] + L-Threonine [cytosol] + 10-Formyltetrahydrofolate [cytosol] + K+ [cytosol] + Riboflavin [cytosol] + dGTP [cytosol] + Mg [cytosol] + L-Isoleucine [cytosol] + dCTP [cytosol] + TTP [cytosol] + Siroheme [cytosol] + NH3 [cytosol] + C03543 [cytosol] + 2-Octaprenyl-6-hydroxyphenol [cytosol] + kdo2-lipid iva [extracellular space] + Molybdate [cytosol] + cu2 [cytosol] + fe3 [cytosol] + murein5px4p [periplasm] + Phosphatidylethanolamine (dihexadecanoyl, n-C16:0) [cytosol] + pe160 [periplasm] + Phosphatidylethanolamine (dihexadec-9enoyl, n-C16:1) [cytosol] + pe161 [periplasm] → ADP [cytosol] + Phosphate [cytosol] + PPi [cytosol] + H+ [cytosol]. ECOLI_1_Biomass, no gene assigned.
- H2O + murein5px4p → alaala + murein3px4p in the periplasm. ijo1366_ECOLI_1271_MLDCP1App, no gene assigned.
- H2O + murein3px4p → murein4p3p in the periplasm. ijo1366_ECOLI_1259_MDDEP2pp, no gene assigned.
- murein4p3p → anhgm3p + anhgm4p in the periplasm. ijo1366_ECOLI_1350_MLTGY2pp, no gene assigned.
- H2O + anhgm3p → LalaDgluMdap + anhgm in the periplasm. ijo1366_ECOLI_1214_AGM3PApp, no gene assigned.
- H2O + anhgm4p → LalaDgluMdapDala + anhgm in the periplasm. ijo1366_ECOLI_1216_AGM4PApp, no gene assigned.
- H2O + LalaDgluMdapDala → ala-D + LalaDgluMdap in the periplasm. ijo1366_ECOLI_1346_4PCPpp, no gene assigned.
- H2O + anhgm4p → ala-D + anhgm3p in the periplasm. ijo1366_ECOLI_1215_AGM4PCPpp, no gene assigned.
- H2O + murein4p3p → ala-D + murein3p3p in the periplasm. ijo1366_ECOLI_1260_MLDCP2Bpp, no gene assigned.
- murein3p3p → 2 anhgm3p in the periplasm. ijo1366_ECOLI_1349_MLTGY3pp, no gene assigned.
- H2O + murein5px4p → murein5p4p in the periplasm. ijo1366_ECOLI_1272_MDDEP3pp, no gene assigned.
- H2O + murein5p4p → ala-D + murein4p4p in the periplasm. ijo1366_ECOLI_1265_MDDCP4pp, no gene assigned.
- murein4p4p → 2 anhgm4p in the periplasm. ijo1366_ECOLI_1351_MLTGY1pp, no gene assigned.
- H2O + murein4p4p → ala-D + murein4p3p in the periplasm. ijo1366_ECOLI_1261_MLDCP1Bpp, no gene assigned.
- H2O + murein5px4p → ala-D + murein4px4p in the periplasm. ijo1366_ECOLI_1270_MDDCP1pp, no gene assigned.
- H2O + murein4px4p → murein4p4p in the periplasm. ijo1366_ECOLI_1262_MDDEP1pp, no gene assigned.
- 2.6e-05 [2Fe-2S] iron-sulfur cluster [cytosol] + 0.00026 [4Fe-4S] iron-sulfur cluster [cytosol] + 48.6015 H2O [cytosol] + 54.1248 ATP [cytosol] + 0.001831 NAD [cytosol] + 0.000447 NADP [cytosol] + 0.000576 CoA [cytosol] + 0.000223 FAD [cytosol] + 0.000223 Pyridoxal phosphate [cytosol] + 0.000223 S-Adenosyl-L-methionine [cytosol] + 0.006715 Fe2+ [cytosol] + 0.26316 L-Glutamate [cytosol] + 0.000223 Heme [cytosol] + 0.000691 Manganese [cytosol] + 0.612638 Glycine [cytosol] + 0.000341 Zn2+ [cytosol] + 0.513689 L-Alanine [cytosol] + 0.215096 GTP [cytosol] + 0.343161 L-Lysine [cytosol] + 0.241055 L-Aspartate [cytosol] + 0.004338 Sulfate [cytosol] + 0.295792 L-Arginine [cytosol] + 0.133508 CTP [cytosol] + 0.26316 L-Glutamine [cytosol] + 0.215792 L-Serine [cytosol] + 0.000223 TPP [cytosol] + 0.153686 L-Methionine [cytosol] + 0.144104 UTP [cytosol] + 0.005205 Ca2+ [cytosol] + 0.056843 L-Tryptophan [cytosol] + 0.185265 L-Phenylalanine [cytosol] + 0.137896 L-Tyrosine [cytosol] + 0.09158 L-Cysteine [cytosol] + 0.000223 Tetrahydrofolate [cytosol] + 2e-06 btn [cytosol] + 0.450531 L-Leucine [cytosol] + 0.026166 dATP [cytosol] + 0.094738 L-Histidine [cytosol] + 0.000223 5-10-Methylenetetrahydrofolate [cytosol] + 0.221055 L-Proline [cytosol] + 0.241055 L-Asparagine [cytosol] + 2.5e-05 Co2+ [cytosol] + 0.423162 L-Valine [cytosol] + 0.253687 L-Threonine [cytosol] + 0.000223 10-Formyltetrahydrofolate [cytosol] + 0.195193 K+ [cytosol] + 0.000223 Riboflavin [cytosol] + 0.027017 dGTP [cytosol] + 0.000323 ni2 [cytosol] + 0.008675 Mg [cytosol] + 0.290529 L-Isoleucine [cytosol] + 0.027017 dCTP [cytosol] + 0.026166 TTP [cytosol] + 0.005205 cl [cytosol] + 0.000223 Siroheme [cytosol] + 0.013013 NH3 [cytosol] + 5.5e-05 udcpdp [cytosol] + 0.000223 2-Octaprenyl-6-hydroxyphenol [cytosol] + 0.019456 kdo2-lipid iva [extracellular space] + 7e-06 Molybdate [cytosol] + 0.000122 Bis-molybdopterin guanine dinucleotide [cytosol] + 0.000709 cu2 [cytosol] + 0.007808 fe3 [cytosol] + 0.013894 murein5px4p [periplasm] + 0.017868 Phosphatidylethanolamine (dihexadecanoyl, n-C16:0) [cytosol] + 0.045946 pe160 [periplasm] + 0.054154 Phosphatidylethanolamine (dihexadec-9enoyl, n-C16:1) [cytosol] + 0.02106 pe161 [periplasm] → 53.95 ADP [cytosol] + 53.9457 Phosphate [cytosol] + 0.773903 PPi [cytosol] + 53.95 H+ [cytosol]. E. coli biomass objective function (iJO1366) - core - with 53.95 GAM estimate, no gene assigned.
- H2O + dump → Phosphate + duri in the periplasm. ijo1366_ECOLI_1239_NTD1pp, no gene assigned.
- 14glucan → malthx in the periplasm. ijo1366_ECOLI_1179_AAMYLpp, no gene assigned.
- H2O + pe120 → 2agpe120 + H+ + ddca in the periplasm. ijo1366_ECOLI_1298_PLIPA1E120pp, no gene assigned.
- fe3 + fe3hox-un → fe3hox in the extracellular space. ECOLI_2080_FE3HOXexs, no gene assigned.
- H2O + 23cgmp → H+ + 3gmp in the periplasm. ijo1366_ECOLI_1203_23PDE9pp, no gene assigned.
- H2O + 3gmp → Phosphate + gsn in the periplasm. ijo1366_ECOLI_1207_3NTD9pp, no gene assigned.
- H2O + tyrp → Phosphate + tyr-L in the periplasm. ijo1366_ECOLI_1337_TYRPpp, no gene assigned.
- H2O + g3pi → H+ + glyc3p + inost in the periplasm. ijo1366_ECOLI_1246_GPDDA5pp, no gene assigned.
- H2O + asn-L → asp-L + nh4 in the periplasm. ijo1366_ECOLI_1218_ASNNpp, no gene assigned.
- H2O + O2 + dopa → h2o2 + nh4 + 34dhpac in the periplasm. ijo1366_ECOLI_1235_42A12BOOXpp, no gene assigned.
- H2O + gmp → Phosphate + gsn in the periplasm. ijo1366_ECOLI_1253_NTD9pp, no gene assigned.
- H2O + 23ccmp → H+ + 3cmp in the periplasm. ijo1366_ECOLI_1202_23PDE4pp, no gene assigned.
- H2O + 3cmp → Phosphate + cytd in the periplasm. ijo1366_ECOLI_1206_3NTD4pp, no gene assigned.
- H2O + amp → Phosphate + adn in the periplasm. ijo1366_ECOLI_1213_NTD7pp, no gene assigned.
- cpgn-un + fe3 → cpgn in the extracellular space. ijo1366_ECOLI_2078_CPGNexs, no gene assigned.
- H2O + pe160 → 1agpe160 + H+ + hdca in the periplasm. ijo1366_ECOLI_1303_PLIPA2E160pp, no gene assigned.
- 1agpe160 + H2O → H+ + hdca + Glycerophosphoethanolamine in the periplasm. ijo1366_ECOLI_1183_LPLIPAL1E160pp, no gene assigned.
- H2O + udpacgal → 2 H+ + ump + acgal1p in the periplasm. ijo1366_ECOLI_1340_UACGALPpp, no gene assigned.
- H2O + ump → Phosphate + uri in the periplasm. ijo1366_ECOLI_1344_NTD2pp, no gene assigned.
- H2O + acgal1p → Phosphate + acgal in the periplasm. ijo1366_ECOLI_1209_ACGAL1PPpp, no gene assigned.
- H2O + murein5p5p → alaala + murein5p3p in the periplasm. ijo1366_ECOLI_1267_MLDCP2App, no gene assigned.
- H2O + murein5p3p → ala-D + murein4p3p in the periplasm. ijo1366_ECOLI_1264_MDDCP5pp, no gene assigned.
- lipa + pe181 → 12dgr181 + enlipa in the periplasm. ijo1366_ECOLI_1348_PETNT181pp, no gene assigned.
- H2O + 23cump → H+ + 3ump in the periplasm. ijo1366_ECOLI_1204_23PDE2pp, no gene assigned.
- H2O + 3ump → Phosphate + uri in the periplasm. ijo1366_ECOLI_1208_3NTD2pp, no gene assigned.
- H2O + gthrd → glu-L + cgly in the periplasm. ijo1366_ECOLI_1254_GTHRDHpp, no gene assigned.
- O2 + 4 H+ + 4 cu → 2 H2O + 4 cu2 in the periplasm. ijo1366_ECOLI_1176_CU1Opp, no gene assigned.
- H2O + murein5p5p → ala-D + murein5p4p in the periplasm. ijo1366_ECOLI_1266_MDDCP3pp, no gene assigned.
- H2O + thrp → Phosphate + thr-L in the periplasm. ijo1366_ECOLI_1335_PTHRpp, no gene assigned.
- H2O + dimp → Phosphate + din in the periplasm. ijo1366_ECOLI_1234_NTD12pp, no gene assigned.
- H2O + g3ps → ser-L + H+ + glyc3p in the periplasm. ijo1366_ECOLI_1247_GPDDA3pp, no gene assigned.
- enter + fe3 → feenter in the extracellular space. ijo1366_ECOLI_2079_FEENTERexs, no gene assigned.
- murein5p5p5p → 2 ala-D + murein5px4px4p in the periplasm. ijo1366_ECOLI_1355_MCTP2App, no gene assigned.
- H2O + murein5px4px4p → ala-D + murein4px4px4p in the periplasm. ijo1366_ECOLI_1273_MDDCP2pp, no gene assigned.
- H2O + murein4px4px4p → murein4px4p4p in the periplasm. ijo1366_ECOLI_1263_MDDEP4pp, no gene assigned.
- murein4px4p4p → anhgm4p + murein4px4p in the periplasm. ijo1366_ECOLI_1352_MLTGY4pp, no gene assigned.
- H2O + pe161 → 2agpe161 + H+ + hdcea in the periplasm. ijo1366_ECOLI_1306_PLIPA1E161pp, no gene assigned.
- H2O + cmp → Phosphate + cytd in the periplasm. ijo1366_ECOLI_1226_NTD4pp, no gene assigned.
- H2O + pe181 → 2agpe181 + H+ + ocdcea in the periplasm. ijo1366_ECOLI_1310_PLIPA1E181pp, no gene assigned.
- H2O + pe161 → 1agpe161 + H+ + hdcea in the periplasm. ijo1366_ECOLI_1305_PLIPA2E161pp, no gene assigned.
- 1agpe161 + H2O → H+ + Glycerophosphoethanolamine + hdcea in the periplasm. ijo1366_ECOLI_1184_LPLIPAL1E161pp, no gene assigned.
- 6 H2O + minohp → 6 Phosphate + inost in the periplasm. ijo1366_ECOLI_1178_PHYTSpp, no gene assigned.
- H2O + LACT → glc-D + gal in the periplasm. ijo1366_ECOLI_1257_LACZpp, no gene assigned.
- colipa + uLa4n → udcpp + acolipa in the periplasm. ijo1366_ECOLI_1229_LA4NTpp, no gene assigned.
- H2O + g3pc → H+ + glyc3p + chol in the periplasm. ijo1366_ECOLI_1243_GPDDA1pp, no gene assigned.
- H2O + udpgal → 2 H+ + ump + gal1p in the periplasm. ijo1366_ECOLI_1342_UDPGALPpp, no gene assigned.
- H2O + gal1p → Phosphate + gal in the periplasm. ijo1366_ECOLI_1249_GAL1PPpp, no gene assigned.
- H2O + pgp180 → Phosphate + pg180 in the periplasm. ijo1366_ECOLI_1330_PGPP180pp, no gene assigned.
- H2O + pe120 → 1agpe120 + H+ + ddca in the periplasm. ijo1366_ECOLI_1297_PLIPA2E120pp, no gene assigned.
- 1agpe120 + H2O → H+ + Glycerophosphoethanolamine + ddca in the periplasm. ijo1366_ECOLI_1180_LPLIPAL1E120pp, no gene assigned.
- gal-bD → gal in the periplasm. ijo1366_ECOLI_1248_GALM2pp, no gene assigned.
- H2O + pe140 → 2agpe140 + H+ + ttdca in the periplasm. ijo1366_ECOLI_1300_PLIPA1E140pp, no gene assigned.
- H2O + udpg → 2 H+ + g1p + ump in the periplasm. ijo1366_ECOLI_1341_UDPGPpp, no gene assigned.
- H2O + g1p → Phosphate + glc-D in the periplasm. ijo1366_ECOLI_1242_G1PPpp, no gene assigned.
- H2O + udpglcur → 2 H+ + ump + glcur1p in the periplasm. ijo1366_ECOLI_1343_UGLCURPpp, no gene assigned.
- H2O + glcur1p → Phosphate + glcur in the periplasm. ijo1366_ECOLI_1250_GUR1PPpp, no gene assigned.
- H2O + pe141 → 1agpe141 + H+ + ttdcea in the periplasm. ijo1366_ECOLI_1301_PLIPA2E141pp, no gene assigned.
- 1agpe141 + H2O → H+ + Glycerophosphoethanolamine + ttdcea in the periplasm. ijo1366_ECOLI_1182_LPLIPAL1E141pp, no gene assigned.
- h + hdca + colipa → h2o + hacolipa in the extracellular space. ijo1366_ECOLI_2077_LIPAHT2ex, no gene assigned.
- H2O + dAMP → Phosphate + dad-2 in the periplasm. ijo1366_ECOLI_1231_NTD6pp, no gene assigned.
- murein5p5p → alaala + murein5px3p in the periplasm. ijo1366_ECOLI_1354_MCTP1Bpp, no gene assigned.
- H2O + murein5px3p → alaala + murein3px3p in the periplasm. ijo1366_ECOLI_1268_MLDCP3App, no gene assigned.
- H2O + murein3px3p → murein3p3p in the periplasm. ijo1366_ECOLI_1258_MLDEP1pp, no gene assigned.
- H2O + murein5px3p → murein5p3p in the periplasm. ijo1366_ECOLI_1269_MLDEP2pp, no gene assigned.
- fe3 + fecrm-un → fecrm in the extracellular space. ECOLI_2081_FECRMexs, no gene assigned.
- H2O + pgp181 → Phosphate + pg181 in the periplasm. ijo1366_ECOLI_1331_PGPP181pp, no gene assigned.
- H2O + dtmp → Phosphate + thymd in the periplasm. ijo1366_ECOLI_1238_NTD5pp, no gene assigned.
- 2 unagamuf → H+ + C03543 + eca2und in the periplasm. ECOLI_1175_ECAP1pp, no gene assigned.
- H2O + C03543 → Phosphate + H+ + udcpp in the periplasm. ECOLI_1339_UDCPDPpp, no gene assigned.
- eca2und + unagamuf → H+ + C03543 + eca3und in the periplasm. ECOLI_1240_ECAP2pp, no gene assigned.
- eca3und + unagamuf → H+ + C03543 + eca4und in the periplasm. ECOLI_1241_ECAP3pp, no gene assigned.
- colipa + eca4und → H+ + C03543 + eca4colipa in the periplasm. ECOLI_1227_ECA4OALpp, no gene assigned.
- colipa + eca4und → H+ + eca4colipa + Undecaprenyl diphosphate; C04574 in the periplasm. Enterobacterial common antigen (x4) O-antigen ligase (periplasm), no gene assigned.
- colipa + Undecaprenyl diphosphate; C04574 → udcpp + Core oligosaccharide lipid A diphosphate in the periplasm. Lipid A core kinase (periplasm), no gene assigned.
- H2O + Undecaprenyl diphosphate; C04574 → Phosphate + H+ + udcpp in the periplasm. Undecaprenyl-diphosphatase (periplasm), no gene assigned.
- eca3und + unagamuf → H+ + eca4und + Undecaprenyl diphosphate; C04574 in the periplasm. Enterobacterial common antigen polymerase (periplasm), no gene assigned.
- eca2und + unagamuf → H+ + eca3und + Undecaprenyl diphosphate; C04574 in the periplasm. Enterobacterial common antigen polymerase (periplasm), no gene assigned.
- H2O + pgp120 → Phosphate + pg120 in the periplasm. ijo1366_ECOLI_1325_PGPP120pp, no gene assigned.
- H2O + pe181 → 1agpe181 + H+ + ocdcea in the periplasm. ijo1366_ECOLI_1309_PLIPA2E181pp, no gene assigned.
- 1agpe181 + H2O → H+ + Glycerophosphoethanolamine + ocdcea in the periplasm. ijo1366_ECOLI_1186_LPLIPAL1E181pp, no gene assigned.
- H2O + pe141 → 2agpe141 + H+ + ttdcea in the periplasm. ijo1366_ECOLI_1302_PLIPA1E141pp, no gene assigned.
- H2O + uacgam → 2 H+ + ump + acgam1p in the periplasm. ijo1366_ECOLI_1338_UACGAMPpp, no gene assigned.
- H2O + acgam1p → Phosphate + acgam in the periplasm. ijo1366_ECOLI_1210_ACGAM1PPpp, no gene assigned.
- H2O + tre → 2 glc-D in the periplasm. ijo1366_ECOLI_1336_TREHpp, no gene assigned.
- H2O + pgp161 → Phosphate + pg161 in the periplasm. ijo1366_ECOLI_1329_PGPP161pp, no gene assigned.
- H2O + 23camp → H+ + 3amp in the periplasm. ijo1366_ECOLI_1201_23PDE7pp, no gene assigned.
- H2O + 3amp → Phosphate + adn in the periplasm. ijo1366_ECOLI_1205_3NTD7pp, no gene assigned.
- H2O + imp → Phosphate + ins in the periplasm. ijo1366_ECOLI_1256_NTD11pp, no gene assigned.
- H2O + pgp140 → Phosphate + pg140 in the periplasm. ijo1366_ECOLI_1326_PGPP140pp, no gene assigned.
- H2O + pgp160 → Phosphate + pg160 in the periplasm. ijo1366_ECOLI_1328_PGPP160pp, no gene assigned.
- H2O + ppt → Phosphate + h2 in the periplasm. ijo1366_ECOLI_1332_PPTHpp, no gene assigned.
- arbtn + fe3 → arbtn in the extracellular space. ECOLI_2076_ARBTNexs, no gene assigned.
- H2O + pser-L → Phosphate + ser-L in the periplasm. ijo1366_ECOLI_1333_PSP_Lpp, no gene assigned.
- H2O + pe160 → 2agpe160 + H+ + hdca in the periplasm. ijo1366_ECOLI_1304_PLIPA1E160pp, no gene assigned.
- tsul + cyan → H+ + so3 + tcynt in the periplasm. ijo1366_ECOLI_1230_CYANSTpp, no gene assigned.
- H2O + pgp141 → Phosphate + pg141 in the periplasm. ijo1366_ECOLI_1327_PGPP141pp, no gene assigned.
- lipa + pe161 → 12dgr161 + enlipa in the periplasm. ijo1366_ECOLI_1347_PETNT161pp, no gene assigned.
- fe3 + feoxam-un → feoxam in the extracellular space. ECOLI_2082_FEOXAMexs, no gene assigned.
- H2O + xmp → Phosphate + xtsn in the periplasm. ijo1366_ECOLI_1345_NTD10pp, no gene assigned.
- arbtn + fe3 → Aerobactin in the extracellular space. Aerobactin Fe-loading reaction (spontaneous), no gene assigned.
- 2 unagamuf → H+ + eca2und + Undecaprenyl diphosphate; C04574 in the periplasm. Enterobacterial common antigen polymerase (periplasm), no gene assigned.
- fe3 + fe3hox-un → fe3hox in the extracellular space. Fe(III) hydroxamate Fe-loading reaction (spontaneaous), no gene assigned.
- fe3 + fecrm-un → fecrm in the extracellular space. Ferrichrome Fe(III)-loading reaction (spontaneous), no gene assigned.
- fe3 + feoxam-un → feoxam in the extracellular space. Ferroxamine Fe3-loading reaction (spontaneous), no gene assigned.
- NADPH + O2 + H+ + 3-Indoleacetaldoxime ⇌ H2O + NADP + IAOx N-oxide in the cytosol. indole-3-acetaldehyde-oxime,NADPH:oxidoreductase, no gene assigned.
- H2O + CMP → ribose-5-phosphate + csn in the cytosol. ijo1366_ECOLI_629_CMPN, no gene assigned.
- ribose-5-phosphate + D-Xylulose5-phosphate ⇌ DL-Glyceraldehyde 3-phosphate + s7p in the cytosol. Transketolase, no gene assigned.
- Pyruvate + H+ + DL-Glyceraldehyde 3-phosphate → CO2 + dxyl5p in the cytosol. ijo1366_ECOLI_776_DXPS, no gene assigned.
- NAD + 4-(Phosphonooxy)-threonine + dxyl5p → 2 H2O + NADH + Phosphate + CO2 + H+ + pdx5p in the cytosol. ijo1366_ECOLI_725_PDX5PS, no gene assigned.
- O2 + pdx5p → Pyridoxal phosphate + H2O2 in the cytosol. ijo1366_ECOLI_1112_PDX5POi, no gene assigned.
- H2O + pdx5p → Phosphate + pydxn in the cytosol. ijo1366_ECOLI_994_PDXPP, no gene assigned.
- ATP + NADPH + H+ + dxyl5p + dhgly + IscS with bound sulfur → 2 H2O + NADP + CO2 + PPi + AMP + 4mpetz + IscS sulfur acceptor protein in the cytosol. Thiazole phosphate synthesis, no gene assigned.
- H+ + 4mpetz + 2mahmp → PPi + thmmp in the cytosol. ijo1366_ECOLI_152_TMPPP, no gene assigned.
- ATP + thmmp → ADP + TPP in the cytosol. ijo1366_ECOLI_564_TMPK, no gene assigned.
- H2O + TPP → Phosphate + H+ + thmmp in the cytosol. ijo1366_ECOLI_1024_TDP, no gene assigned.
- L-Cysteine + IscS sulfur acceptor protein → L-Alanine + IscS with bound sulfur in the cytosol. ISC Cysteine desulfuration, no gene assigned.
- L-Alanine + 3mob → Pyruvate + L-Valine in the cytosol. ECOLI_220_VPAMT, no gene assigned.
- H2O + Phosphoenolpyruvate ⇌ Phosphate + Pyruvate in the cytosol. Phosphoenolpyruvate phosphohydrolase, no gene assigned.
- chor ⇌ Pyruvate + SALC in the cytosol. salicylate synthase, no gene assigned.
- Pyruvate + aspsa → 2 H2O + H+ + 23dhdp in the cytosol. ijo1366_ECOLI_445_DHDPS, no gene assigned.
- NADPH + H+ + 23dhdp → NADP + thdp in the cytosol. ijo1366_ECOLI_68_DHDPRy, no gene assigned.
- H2O + Succinyl-CoA + thdp → CoA + sl2a6o in the cytosol. ijo1366_ECOLI_1019_THDPS, no gene assigned.
- 2-Oxoglutarate + sl26da ⇌ L-Glutamate + sl2a6o in the cytosol. ijo1366_ECOLI_374_SDPTA, no gene assigned.
- ATP + L-Glutamate + NH3 → ADP + Phosphate + L-Glutamine + H+ in the cytosol. ijo1366_ECOLI_502_GLNS, no gene assigned.
- H2O + ATP + L-Glutamine + UTP → ADP + Phosphate + L-Glutamate + CTP + 2 H+ in the cytosol. ijo1366_ECOLI_497_CTPS2, no gene assigned.
- L-Glutamate + 3php → 2-Oxoglutarate + pser-L in the cytosol. ijo1366_ECOLI_243_PSERT, no gene assigned.
- L-Glutamate + ohpb ⇌ 2-Oxoglutarate + 4-(Phosphonooxy)-threonine in the cytosol. ijo1366_ECOLI_824_OHPBAT, no gene assigned.
- O2 + 2-Oxoglutarate + thym ⇌ CO2 + Succinate + 5-Hydroxymethyluracil in the cytosol. Thymine,2-oxoglutarate:oxygen oxidoreductase (7-hydroxylating), no gene assigned.
- O2 + 2-Oxoglutarate + 5-Formyluracil ⇌ CO2 + Succinate + Uracil 5-carboxylate in the cytosol. 5-formyluracil,2-oxoglutarate:oxygen oxidoreductase, no gene assigned.